Reactions with no subsystem in Delftia acidovorans SPH 1
Subsystem of EMBL GEMs Delftia acidovorans SPH 1, a genome-scale metabolic model of Delftia acidovorans SPH 1. It holds 21 reactions and 16 genes.

reaction | equation | compartment | EC | gene rule | PMID
ALCD3: Alcohol dehydrogenase (propanol) | NAD+ + 1-Propanol ⇌ H+ + NADH + Propanal | cytosol | 1.1.1.202 | WP_012205221.1 | -
ASR2: Arsenate reductase (thioredoxin) | Arsenate + Reduced thioredoxin → Arsenite + H2O + Oxidized thioredoxin | cytosol | 1.20.4.4 | WP_012206184.1 | -
CPPPGOAN2_1: Oxygen Independent coproporphyrinogen-III oxidase | 2 S-Adenosyl-L-methionine + Coproporphyrinogen III + 2 NADPH + 2 Ferredoxin (oxidized form 4:2) → 2 CO2 + 2 5'-Deoxyadenosine + 2 H+ + 2 L-Methionine + 2 NADP+ + Protoporphyrinogen IX + 2 Ferredoxin (reduced form 4:2) | cytosol | - | WP_012203408.1 | -
Growth: Biomass reaction | 0.000215957 10-Formyltetrahydrofolate + 0.497466 L-Alanine + 0.000215957 S-Adenosyl-L-methionine + 0.286451 L-Arginine + 0.233442 L-Asparagine + 0.233442 L-Aspartate + 52.4155 ATP + 0.00504062 Calcium + 0.00504062 Chloride + 0.000557809 CoA + 9.68419e-05 Co2+ + 0.129292 CTP + 0.000686609 Cu2+ + 0.0886878 L-Cysteine + 0.0253397 DATP + 0.0261638 DCTP + 0.0261638 DGTP + 0.0253397 DTTP + 0.000215957 FAD + 0.00650293 Fe2+ + 0.00756142 Fe3+ + 0.254849 L-Glutamine + 0.254849 L-Glutamate + 0.59329 Glycine + 0.208303 GTP + 47.0666 H2O + 0.0917461 L-Histidine + 0.281354 L-Isoleucine + 0.189029 Potassium + 0.436303 L-Leucine + 0.332324 L-Lysine + 0.148832 L-Methionine + 0.00840103 Magnesium + 0.000215957 5,10-Methylenetetrahydrofolate + 0.000669178 Mn2+ + 9.68419e-05 Menaquinol 8 + 0.00177318 NAD+ + 0.000432883 NADP+ + 0.179414 L-Phenylalanine + 0.214074 L-Proline + 0.000215957 Pyridoxal 5'-phosphate + 0.000215957 Riboflavin + 0.208977 L-Serine + 0.004201 Sulfate + 0.000215957 5,6,7,8-Tetrahydrofolate + 0.000215957 Thiamine diphosphate + 0.245675 L-Threonine + 0.0550478 L-Tryptophan + 0.133541 L-Tyrosine + 0.0968419 Undecaprenyl-diphospho-N-acetylmuramoyl-(N-acetylglucosamine)-L-ala-D-glu-meso-2,6-diaminopimeloyl-D-ala-D-ala + 0.139553 UTP + 0.409798 L-Valine + 0.000330231 Zinc → 52.2462 ADP + 52.2462 H+ + 52.242 Phosphate + 0.749462 Diphosphate | cytosol | - | - | -
CYSS2 | O-Acetyl-L-serine + Thiosulfate → Acetate + S-Sulfo-L-cysteine | cytosol | 2.5.1.47 | WP_017407070.1 | -
SCYSSL_1: SCYSSL | 2 Reduced glutathione + S-Sulfo-L-cysteine ⇌ L-Cysteine + Oxidized glutathione + H+ + Sulfite | cytosol | - | - | -
CYSLY3: Cysteine lyase (nadph) | L-Cysteine + H+ + NADPH → L-Alanine + Hydrogen sulfide + NADP+ | cytosol | - | WP_012207117.1 | -
ECOAH5_2: 3 hydroxyacyl CoA dehydratase  3 hydroxydodecanoyl CoA | (S)-3-Hydroxydodecanoyl-CoA ⇌ H2O + Trans Dodec 2 enoyl CoA | cytosol | - | WP_012204616.1 or WP_012206628.1 | -
FLDO: NAD(P)H-flavin oxidoreductase | Reduced FMN + NADP+ → FMN + H+ + NADPH | cytosol | 1.5.1.39 | WP_012203701.1 | -
GRXR: Glutaredoxin reductase | Glutaredoxin (oxidized) + 2 Reduced glutathione → Glutaredoxin (reduced) + Oxidized glutathione | cytosol | 1.8.4.2 | WP_012203742.1 or WP_012207276.1 | -
GTHPe_1: Glutathione peroxidase | Oxidized glutathione + 2 H2O ⇌ 2 Reduced glutathione + Hydrogen peroxide | extracellular space | - | WP_012202821.1 | -
HACD1_2: 3 hydroxyacyl CoA dehydrogenase  acetoacetyl CoA | Acetoacetyl-CoA + H+ + NADH ⇌ NAD+ + S 3 Hydroxybutyryl CoA | cytosol | - | WP_012203269.1 | -
ECOAH1_2: 3 hydroxyacyl CoA dehydratase  3 hydroxybutanoyl CoA | S 3 Hydroxybutyryl CoA ⇌ Crotonoyl-CoA + H2O | cytosol | - | WP_012204616.1 or WP_012206628.1 | -
KAT2: 3-ketoacyl-CoA thiolase | 3-Oxohexanoyl-CoA + CoA → Acetyl-CoA + Butanoyl-CoA | cytosol | 2.3.1.9 | WP_012202627.1 or WP_012206616.1 or WP_012207785.1 | -
HMGCOASi: Hydroxymethylglutaryl CoA synthase (ir) | Acetoacetyl-CoA + Acetyl-CoA + H2O → CoA + H+ + Hydroxymethylglutaryl CoA | cytosol | 2.3.3.10 | - | -
KAT3: 3-ketoacyl-CoA thiolase | 3-Oxooctanoyl-CoA + CoA → Acetyl-CoA + Hexanoyl-CoA (n-C6:0CoA) | cytosol | 2.3.1.9 | WP_012202627.1 or WP_012206616.1 | -
KAT4: 3-ketoacyl-CoA thiolase | 3-Oxodecanoyl-CoA + CoA → Acetyl-CoA + Octanoyl-CoA (n-C8:0CoA) | cytosol | 2.3.1.9 | WP_012202627.1 or WP_012206616.1 | -
KAT5: 3-ketoacyl-CoA thiolase | 3-Oxododecanoyl-CoA + CoA → Acetyl-CoA + Decanoyl-CoA (n-C10:0CoA) | cytosol | 2.3.1.9 | WP_012202627.1 or WP_012206616.1 | -
KAT6: 3-ketoacyl-CoA thiolase | 3-Oxotetradecanoyl-CoA + CoA → Acetyl-CoA + Dodecanoyl-CoA (n-C12:0CoA) | cytosol | 2.3.1.9 | WP_012202627.1 or WP_012206616.1 | -
KAT7: 3-ketoacyl-CoA thiolase | 3-Oxohexadecanoyl-CoA + CoA → Acetyl-CoA + Tetradecanoyl-CoA (n-C14:0CoA) | cytosol | 2.3.1.9 | WP_012202627.1 or WP_012206616.1 | -
PGM_1: Phosphoglycerate mutase | 3-Phospho-D-glycerate ⇌ D-Glycerate 2-phosphate | cytosol | 5.4.2.12 | WP_012203168.1 | -